One subsystem of Lactobacillus plantarum strain S2T10D (Tjmoutinho/Lactobacillus), a genome-scale metabolic model of Lactiplantibacillus plantarum: 46 reactions and 40 genes.
The model file names no subsystems; reactions are grouped by the subsystem or pathway that their identifiers have in BiGG, VMH, KEGG or MetaCyc, so a group may be only a fragment of its pathway.

- H2O + ATP => ADP + Phosphate + H+ in the cytosol. ATP phosphohydrolase (protein-secreting) (EC 3.6.1.15, 3.6.1.3, 3.6.1.5), encoded by 1590_._478_._peg_._177 or 1590_._478_._peg_._2645.
- ATP + APS <=> ADP + 3-phosphoadenylylsulfate + H+ in the cytosol. ATP:adenylylsulfate 3'-phosphotransferase (EC 2.7.1.25), encoded by 1590_._478_._peg_._847.
- H2O + Guanosine 3',5'-bis(diphosphate) => PPi + GDP in the cytosol. guanosine-3',5'-bis(diphosphate) 3'-diphosphohydrolase (EC 3.1.7.2), encoded by 1590_._478_._peg_._2486.
- ATP + AMP + H+ <=> 2 ADP in the cytosol. ATP:AMP phosphotransferase (EC 2.7.4.3), encoded by 1590_._478_._peg_._1139.
- GTP + trdrd => H2O + dGTP + trdox in the cytosol. 2'-Deoxyguanosine 5'-triphosphate:oxydized-thioredoxin 2'-oxidoreductase (EC 1.17.4.2), encoded by 1590_._478_._peg_._2862.
- ATP + dGDP <=> ADP + dGTP in the cytosol. ATP:dGDP phosphotransferase (EC 2.7.4.6), encoded by 1590_._478_._peg_._239.
- ATP + Deoxyguanosine <=> ADP + H+ + dGMP in the cytosol. ATP:deoxyguanosine 5'-phosphotransferase (EC 2.7.1.113), encoded by ((1590_._478_._peg_._1104 or 1590_._478_._peg_._813) and (1590_._478_._peg_._1104 or 1590_._478_._peg_._813)) or (1590_._478_._peg_._1104 or 1590_._478_._peg_._813).
- ATP + H+ + dGMP <=> ADP + dGDP in the cytosol. ATP:(d)GMP phosphotransferase (EC 2.7.4.12, 2.7.4.8), encoded by 1590_._478_._peg_._642 or 1590_._478_._peg_._642.
- H2O + Adenosine <=> D-Ribose + Adenine in the cytosol. Adenosine ribohydrolase (EC 3.2.2.1, 3.2.2.7, 3.2.2.8), encoded by 1590_._478_._peg_._1731.
- H2O + Xanthosine <=> D-Ribose + XAN in the cytosol. Xanthosine ribohydrolase (EC 3.2.2.1, 3.2.2.8), encoded by 1590_._478_._peg_._1731.
- H2O + Inosine <=> D-Ribose + HYXN in the cytosol. Inosine ribohydrolase (EC 3.2.2.1, 3.2.2.2, 3.2.2.8), encoded by 1590_._478_._peg_._1731.
- H2O + Guanosine <=> D-Ribose + Guanine in the cytosol. Guanosine ribohydrolase (EC 3.2.2.1, 3.2.2.8), encoded by 1590_._478_._peg_._1731.
- PRPP + Guanine => PPi + H+ + GMP in the cytosol. GMP:diphosphate 5-phospho-alpha-D-ribosyltransferase (EC 2.4.2.22, 2.4.2.7, 2.4.2.8), encoded by 1590_._478_._peg_._393.
- NADPH + 2 H+ + GMP => NADP + NH3 + IMP in the cytosol. inosine-5'-phosphate:NADP+ oxidoreductase (aminating) (EC 1.6.6.8, 1.7.1.7), encoded by 1590_._478_._peg_._3212.
- GTP + L-Aspartate + IMP => Phosphate + GDP + 2 H+ + Adenylosuccinate in the cytosol. IMP:L-aspartate ligase (GDP-forming) (EC 6.3.4.4), encoded by 1590_._478_._peg_._3211.
- Adenylosuccinate <=> AMP + Fumarate in the cytosol. N6-(1,2-dicarboxyethyl)AMP AMP-lyase (fumarate-forming) (EC 4.3.2.2), encoded by 1590_._478_._peg_._3210 or 1590_._478_._peg_._3210.
- SAICAR <=> H+ + Fumarate + AICAR in the cytosol. 1-(5'-Phosphoribosyl)-5-amino-4-(N-succinocarboxamide)-imidazole AMP-lyase (EC 4.3.2.2), encoded by 1590_._478_._peg_._3210 or 1590_._478_._peg_._3210.
- 10-Formyltetrahydrofolate + AICAR <=> Tetrahydrofolate + FAICAR in the cytosol. 10-Formyltetrahydrofolate:5'-phosphoribosyl-5-amino-4-imidazolecarboxamide formyltransferase (EC 2.1.2.3), encoded by 1590_._478_._peg_._2001 and 1590_._478_._peg_._2001.
- 10-Formyltetrahydrofolate + GAR <=> H+ + Tetrahydrofolate + N-Formyl-GAR in the cytosol. 10-Formyltetrahydrofolate:5'-phosphoribosylglycinamide formyltransferase (EC 2.1.2.2), encoded by 1590_._478_._peg_._2002 or 1590_._478_._peg_._2002.
- H2O + ATP + L-Glutamine + N-Formyl-GAR => ADP + Phosphate + L-Glutamate + H+ + 5'-Phosphoribosylformylglycinamidine in the cytosol. 5'-Phosphoribosylformylglycinamide:L-glutamine amido-ligase (ADP-forming) (EC 6.3.5.3), encoded by 1590_._478_._peg_._2005 and 1590_._478_._peg_._2006 and 1590_._478_._peg_._2007.
- ATP + 5'-Phosphoribosylformylglycinamidine <=> ADP + Phosphate + H+ + AIR in the cytosol. 2-(Formamido)-N1-(5-phosphoribosyl)acetamidine cyclo-ligase (ADP-forming) (EC 6.3.3.1), encoded by 1590_._478_._peg_._2003 or 1590_._478_._peg_._2003.
- H2O + IMP <=> FAICAR in the cytosol. IMP 1,2-hydrolase (decyclizing) (EC 2.1.2.3, 3.5.4.10), encoded by 1590_._478_._peg_._2001 and 1590_._478_._peg_._2001.
- H2O + NAD + IMP <=> NADH + H+ + XMP in the cytosol. IMP:NAD+ oxidoreductase (EC 1.1.1.205), encoded by 1590_._478_._peg_._3144.
- ATP + H+ + GMP <=> ADP + GDP in the cytosol. ATP:GMP phosphotransferase (EC 2.7.4.8), encoded by 1590_._478_._peg_._642 or 1590_._478_._peg_._642.
- PRPP + HYXN => PPi + H+ + IMP in the cytosol. IMP:diphosphate phospho-D-ribosyltransferase (EC 2.4.2.8), encoded by 1590_._478_._peg_._393.
- PRPP + XAN => PPi + H+ + XMP in the cytosol. XMP:pyrophosphate phosphoribosyltransferase (EC 2.4.2.22, 2.4.2.8), encoded by 1590_._478_._peg_._393 or 1590_._478_._peg_._1208.
- H2O + H+ + Adenine => NH3 + HYXN in the cytosol. Adenine aminohydrolase (EC 3.5.4.2), encoded by 1590_._478_._peg_._2195.
- PRPP + Adenine => PPi + AMP + H+ in the cytosol. AMP:diphosphate phospho-D-ribosyltransferase (EC 2.4.2.7, 2.4.2.8), encoded by 1590_._478_._peg_._1518 or 1590_._478_._peg_._2713.
- H2O + L-Glutamine + PRPP => PPi + L-Glutamate + H+ + 5-Phosphoribosylamine in the cytosol. 5-phosphoribosylamine:diphosphate phospho-alpha-D-ribosyltransferase (glutamate-amidating) (EC 2.4.2.14), encoded by 1590_._478_._peg_._2004 or 1590_._478_._peg_._984.
- ATP + Glycine + 5-Phosphoribosylamine => ADP + Phosphate + H+ + GAR in the cytosol. 5-Phospho-D-ribosylamine:glycine ligase (ADP-forming) (EC 6.3.4.13), encoded by 1590_._478_._peg_._2000.
- ATP + GDP <=> ADP + GTP in the cytosol. ATP:GDP phosphotransferase (EC 2.7.4.6), encoded by 1590_._478_._peg_._239.
- ATP + L-Aspartate + 5'-Phosphoribosyl-4-carboxy-5-aminoimidazole => ADP + Phosphate + H+ + SAICAR in the cytosol. 1-(5-Phosphoribosyl)-5-amino-4-carboxyimidazole:L-aspartate ligase (ADP-forming) (EC 6.3.2.6), encoded by 1590_._478_._peg_._2008 or 1590_._478_._peg_._2003.
- ATP + IDP <=> ADP + ITP in the cytosol. ATP:IDP phosphotransferase (EC 2.7.4.6), encoded by 1590_._478_._peg_._239.
- H2O + ADPribose => AMP + 2 H+ + ribose-5-phosphate in the cytosol. ADPribose ribophosphohydrolase (EC 3.6.1.-, 3.6.1.13, 3.6.1.21), encoded by 1590_._478_._peg_._753.
- ATP + Deoxyadenosine <=> ADP + H+ + dAMP in the cytosol. ATP:deoxyadenosine 5'-phosphotransferase (EC 2.7.1.76), encoded by (1590_._478_._peg_._1104 or 1590_._478_._peg_._813) and (1590_._478_._peg_._1104 or 1590_._478_._peg_._813).
- ATP + H+ + dAMP <=> ADP + dADP in the cytosol. ATP:dAMP phosphotransferase (EC 2.7.4.11, 2.7.4.3), encoded by 1590_._478_._peg_._1139.
- ATP + dADP <=> ADP + dATP in the cytosol. ATP:dADP phosphotransferase (EC 2.7.4.6), encoded by 1590_._478_._peg_._239.
- ADP + trdrd => H2O + dADP + trdox in the cytosol. 2'-Deoxyadenosine 5'-diphosphate:oxidized-thioredoxin 2'-oxidoreductase (EC 1.17.4.1), encoded by 1590_._478_._peg_._1963 and 1590_._478_._peg_._578 and 1590_._478_._peg_._579.
- ATP + GTP <=> AMP + 2 H+ + Guanosine 5'-triphosphate,3'-diphosphate in the cytosol. ATP:GTP 3'-diphosphotransferase (EC 2.7.6.5), encoded by 1590_._478_._peg_._2486 or (1590_._478_._peg_._1510 or 1590_._478_._peg_._284).
- H2O + 2',3'-Cyclic AMP => H+ + 3'-AMP in the cytosol. 2',3'-Cyclic AMP 3'-nucleotidohydrolase (EC 3.1.4.16), encoded by 1590_._478_._peg_._2236 or 1590_._478_._peg_._2237.
- H2O + 2',3'-Cyclic GMP => H+ + Gp in the cytosol. 2',3'-Cyclic GMP 3'-nucleotidohydrolase (EC 3.1.4.16), encoded by 1590_._478_._peg_._2236 or 1590_._478_._peg_._2237.
- ATP + Adenosine <=> ADP + AMP + H+ in the cytosol. ATP:adenosine 5'-phosphotransferase (EC 2.7.1.20, 2.7.1.74), encoded by 1590_._478_._peg_._928.
- GDP + trdrd => H2O + dGDP + trdox in the cytosol. 2'-Deoxyguanosine 5'-diphosphate:oxidized-thioredoxin 2'-oxidoreductase (EC 1.17.4.1), encoded by 1590_._478_._peg_._1963 and 1590_._478_._peg_._578 and 1590_._478_._peg_._579.
- H2O + 5-Hydroxyisourate => H+ + 5-Hydroxy-2-oxo-4-ureido-2,5-dihydro-1H-imidazole-5-carboxylate in the cytosol. 5-Hydroxyisourate amidohydrolase (EC 3.5.2.17), encoded by 1590_._478_._peg_._1987.
- 5-Hydroxy-2-oxo-4-ureido-2,5-dihydro-1H-imidazole-5-carboxylate => CO2 + (R)-Allantoin in the cytosol. rxn04457, no gene assigned.
- ATP + trdrd => H2O + dATP + trdox in the cytosol. 2'-Deoxyadenosine 5'-triphosphate:oxydized-thioredoxin 2'-oxidoreductase (EC 1.17.4.2), encoded by 1590_._478_._peg_._2862.

Genes: 1590_._478_._peg_._393, 1590_._478_._peg_._177, 1590_._478_._peg_._2645, 1590_._478_._peg_._3210, 1590_._478_._peg_._847, 1590_._478_._peg_._2486, 1590_._478_._peg_._3212, 1590_._478_._peg_._1139, 1590_._478_._peg_._2195, 1590_._478_._peg_._2862, 1590_._478_._peg_._1104, 1590_._478_._peg_._813, 1590_._478_._peg_._1731, 1590_._478_._peg_._1518, 1590_._478_._peg_._2713, 1590_._478_._peg_._2004, 1590_._478_._peg_._984, 1590_._478_._peg_._239, 1590_._478_._peg_._3211, 1590_._478_._peg_._642, 1590_._478_._peg_._2008, 1590_._478_._peg_._2003, 1590_._478_._peg_._1208, 1590_._478_._peg_._2001, 1590_._478_._peg_._753, 1590_._478_._peg_._2000, 1590_._478_._peg_._1963, 1590_._478_._peg_._578, 1590_._478_._peg_._579, 1590_._478_._peg_._1510, 1590_._478_._peg_._284, 1590_._478_._peg_._2236, 1590_._478_._peg_._2237, 1590_._478_._peg_._3144, 1590_._478_._peg_._2005, 1590_._478_._peg_._2006, 1590_._478_._peg_._2007, 1590_._478_._peg_._928, 1590_._478_._peg_._1987, 1590_._478_._peg_._2002

Subsystem: Purine metabolism